One subsystem of mbry_drift_model_from_modelseed (xinlia/BuildGEM), a genome-scale metabolic model of Methylocystis bryophila: 3 reactions and 3 genes.
The model file names no subsystems; reactions are grouped by the subsystem or pathway that their identifiers have in BiGG, VMH, KEGG or MetaCyc, so a group may be only a fragment of its pathway.

reaction | equation | compartment | EC | gene rule | PMID
L-Lysine 2,3-aminomutase | L-Lysine <-> L-beta-Lysine | cytosol | 5.4.3.2 | BDV39222.1 | -
Butanoyl-CoA:acetoacetate CoA-transferase | Butyryl-CoA + Acetoacetate <-> Butyrate + Acetoacetyl-CoA | cytosol | 2.8.3.9 | BDV40367.1 or BDV40366.1 | -
6-Amino-2-oxohexanoate cyclation | 2-Oxo-6-aminocaproate -> H2O + H+ + delta1-Piperideine-2-carboxylate | cytosol | - | - | -

Subsystem: Lysine degradation